iWV1213 (ModelSEED/ModelSEEDDatabase): Folate biosynthesis
Organism: an organism or community that the file does not name
23 reactions and 22 genes.

1. r1013, EC 1.5.1.15
   NAD(+) + 5,10-methylenetetrahydrofolate → NADH + 5,10-methenyltetrahydrofolate  (mitochondrion)
   Genes: MC158919

2. r1014, EC 1.5.1.15
   NAD(+) + 5,10-methylenetetrahydrofolate → NADH + 5,10-methenyltetrahydrofolate  (cytoplasm)
   Genes: MC155718

3. r1018, EC 3.5.4.16
   GTP → formate + 7,8-dihydroneopterin 3'-triphosphate  (cytoplasm)
   Genes: MC154901

4. r1019, EC 4.2.3.12
   7,8-dihydroneopterin 3'-triphosphate → 3 phosphate + 6-pyruvoyl-5,6,7,8-tetrahydropterin  (cytoplasm)
   Genes: MC159861

5. r1021, EC 1.1.1.153
   2 NADPH + 6-pyruvoyl-5,6,7,8-tetrahydropterin → 2 NADP(+) + tetrahydrobiopterin  (cytoplasm)
   Genes: MC158386

6. r1022, EC 1.5.1.34
   NADP(+) + tetrahydrobiopterin → NADPH + 6,7-dihydropteridine  (cytoplasm)
   Genes: MC114846

7. r1015, EC 6.3.4.3
   ATP + formate + tetrahydrofolate → ADP + phosphate + 10-formyltetrahydrofolate  (cytoplasm)
   Genes: MC173402 or MC142016

8. r1031, EC 2.1.2.9
   H2O + L-methionyl-tRNA(Met) + 10-formyltetrahydrofolate → tetrahydrofolate + N-formylmethionyl-tRNA(fMet)  (cytoplasm)
   Genes: MC184127

9. r1016, EC 6.3.2.17
   ATP + L-glutamate + tetrahydrofolate ⇌ ADP + phosphate + tetrahydrofolyl-(Glu)n  (cytoplasm)
   Genes: MC178675

10. r1033, EC 6.3.3.2
   ATP + 10-formyltetrahydrofolate → ADP + phosphate + 5-methyltetrahydrofolate  (cytoplasm)
   Genes: MC155002

11. r1020, EC 4.2.3.12
   7,8-dihydroneopterin 3'-triphosphate → 3 phosphate + 6-pyruvoyl-5,6,7,8-tetrahydropterin  (mitochondrion)
   Genes: MC159861

12. r1023, EC 2.6.1.85
   L-glutamine + chorismate → L-glutamate + 4-amino-4-deoxychorismate  (cytoplasm)
   Genes: MC111810 or MC21697

13. r1026, EC 6.3.2.12, 6.3.2.17
   ATP + L-glutamate + dihydropteroate → ADP + phosphate + dihydrofolate  (cytoplasm)
   Genes: MC39350 or MC178675

14. r1029, EC 1.5.1.3
   NADPH + dihydrofolate → NADP(+) + tetrahydrofolate  (cytoplasm)
   Genes: MC110012 or MC149253 or MC85908 or MC109621

15. r1027, EC 6.3.2.12, 6.3.2.17
   ATP + L-glutamate + dihydropteroate → phosphate + ADP + dihydrofolate  (mitochondrion)
   Genes: MC39350 or MC178675

16. r1028, EC 1.5.1.3
   NADPH + dihydrofolate → NADP(+) + tetrahydrofolate  (mitochondrion)
   Genes: MC110012 or MC85908

17. r1017, EC 6.3.2.17
   ATP + L-glutamate + tetrahydrofolate ⇌ phosphate + ADP + tetrahydrofolyl-(Glu)n  (mitochondrion)
   Genes: MC178675

18. r1030, EC 2.1.2.9
   H2O + L-methionyl-tRNA(Met) + 10-formyltetrahydrofolate → tetrahydrofolate + N-formylmethionyl-tRNA(fMet)  (mitochondrion)
   Genes: MC184127

19. r1032, EC 1.5.1.20
   NADPH + 5,10-methylenetetrahydrofolate → NADP(+) + 5-methyltetrahydrofolate  (cytoplasm)
   Genes: MC105098 or MC51176 or MC74396

20. r1035, EC 4.1.2.25
   7,8-dihydroneopterin → 2-amino-6-(hydroxymethyl)-7,8-dihydropteridin-4-ol + glycoaldehyde  (cytoplasm)
   Genes: MC186910

21. r1025, EC 2.5.1.15
   4-aminobenzoate + 2-amino-6-(hydroxymethyl)-7,8-dihydropteridin-4-ol → dihydropteroate  (cytoplasm)
   Genes: MC186910

22. r1034, EC 2.7.6.3
   ATP + 2-amino-6-(hydroxymethyl)-7,8-dihydropteridin-4-ol → AMP + (2-amino-4-hydroxy-7,8-dihydropteridin-6-yl)methyl trihydrogen diphosphate  (cytoplasm)
   Genes: MC186910

23. r1024, EC 2.5.1.15
   4-aminobenzoate + (2-amino-4-hydroxy-7,8-dihydropteridin-6-yl)methyl trihydrogen diphosphate → diphosphate + dihydropteroate  (cytoplasm)
   Genes: MC186910

Genes: MC158919, MC155718, MC173402, MC142016, MC178675, MC154901, MC159861, MC158386, MC114846, MC111810, MC21697, MC186910, MC39350, MC110012, MC85908, MC149253, MC109621, MC184127, MC105098, MC51176, MC74396, MC155002